Cardiolipin Biosynthesis CL(16:1(9Z)/20:2(11Z,14Z)/20:3(11Z,14Z,17Z)/22:6(4Z,7Z,10Z,13Z,16Z,19Z)) (SMP0210705)

Organism: Homo sapiens
Category: Metabolite Pathway / Metabolic

Summary
Cardiolipin (CL) is an important component of the inner mitochondrial membrane where it constitutes about 20% of the total lipid composition. It is essential for the optimal function of numerous enzymes that are involved in mitochondrial energy metabolism (Wikipedia). Cardiolipin biosynthesis occurs mainly in the mitochondria, but there also exists an alternative synthesis route for CDP-diacylglycerol that takes place in the endoplasmic reticulum. This second route may supplement this pathway. All membrane-localized enzymes are coloured dark green in the image. First, dihydroxyacetone phosphate (or glycerone phosphate) from glycolysis is used by the cytosolic enzyme glycerol-3-phosphate dehydrogenase [NAD(+)] to synthesize sn-glycerol 3-phosphate. Second, the mitochondrial outer membrane enzyme glycerol-3-phosphate acyltransferase esterifies an acyl-group to the sn-1 position of sn-glycerol 3-phosphate to form 1-acyl-sn-glycerol 3-phosphate (lysophosphatidic acid or LPA). Third, the enzyme 1-acyl-sn-glycerol-3-phosphate acyltransferase converts LPA into phosphatidic acid (PA or 1,2-diacyl-sn-glycerol 3-phosphate) by esterifying an acyl-group to the sn-2 position of the glycerol backbone. PA is then transferred to the inner mitochondrial membrane to continue cardiolipin synthesis. Fourth, magnesium-dependent phosphatidate cytidylyltransferase catalyzes the conversion of PA into CDP-diacylglycerol. Fifth, CDP-diacylglycerol--glycerol-3-phosphate 3-phosphatidyltransferase synthesizes phosphatidylglycerophosphate (PGP). Sixth, phosphatidylglycerophosphatase and protein-tyrosine phosphatase dephosphorylates PGP to form phosphatidylglycerol (PG). Last, cardiolipin synthase catalyzes the synthesis of cardiolipin by transferring a phosphatidyl group from a second CDP-diacylglycerol to PG. It requires a divalent metal cation cofactor.

Proteins
Glycerol-3-phosphate dehydrogenase [NAD(+)], cytoplasmic (GPD1, P21695); 1-Acyl-sn-glycerol-3-phosphate acyltransferase epsilon (AGPAT5, Q9NUQ2); Phosphatidate cytidylyltransferase 2 (CDS2, O95674); CDP-diacylglycerol--glycerol-3-phosphate 3-phosphatidyltransferase, mitochondrial (PGS1, Q32NB8); Phosphatidylglycerophosphatase and protein-tyrosine phosphatase 1 (PTPMT1, Q8WUK0); Cardiolipin synthase (CRLS1, Q9UJA2); Glycerol-3-phosphate acyltransferase

Genes in the diagram
GPAM

Metabolites
Coenzyme A; Cytidine monophosphate; Cytidine triphosphate; Dihydroxyacetone phosphate; Eicosadienoyl-CoA; Glycerol 3-phosphate; Hydrogen Ion; LysoPA(16:1(9Z)/0:0); NAD; NADH; PA(16:1(9Z)/20:2(11Z,14Z)); PG(16:0/16:0); Phosphate; Pyrophosphate; Water

Reactions among these elements
1. Dihydroxyacetone phosphate + NADH => Glycerol 3-phosphate + NAD; enzyme: Glycerol-3-phosphate dehydrogenase [NAD(+)], cytoplasmic (GPD1)
2. LysoPA(16:1(9Z)/0:0) + Eicosadienoyl-CoA => Coenzyme A + PA(16:1(9Z)/20:2(11Z,14Z)); enzyme: 1-Acyl-sn-glycerol-3-phosphate acyltransferase epsilon

References
PMID 16678169, PMID 21173190, PMID 22409430, PMID 16460752, PMID 24549054, PMID 7772607, PMID 14702039, PMID 17974005